Organism: Homo sapiens
Category: Metabolic

Summary
A triglyceride (TG, triacylglycerol, TAG, or triacylglyceride) is an ester derived from glycerol and three fatty acids. Triglycerides are the main constituents of body fat in humans and other animals, as well as vegetable fat. They are also present in the blood to enable the bidirectional transference of adipose fat and blood glucose from the liver, and are a major component of human skin oils. (Wikipedia) De novo biosynthesis of triglycerides is also known as the phosphatidic acid pathway, and it is mainly associated with the liver and adipose tissue. All membrane-localized enzymes are coloured dark green in the image. First, dihydroxyacetone phosphate (or glycerone phosphate) from glycolysis is used by the cytosolic enzyme glycerol-3-phosphate dehydrogenase [NAD(+)] to synthesize sn-glycerol 3-phosphate. Second, the mitochondrial outer membrane enzyme glycerol-3-phosphate acyltransferase esterifies an acyl-group to the sn-1 position of sn-glycerol 3-phosphate to form 1-acyl-sn-glycerol 3-phosphate (lysophosphatidic acid or LPA). The next three steps are localized to the endoplasmic reticulum membrane. The enzyme 1-acyl-sn-glycerol-3-phosphate acyltransferase converts LPA into phosphatidic acid (1,2-diacyl-sn-glycerol 3-phosphate) by esterifying an acyl-group to the sn-2 position of the glycerol backbone. Next, magnesium-dependent phosphatidate phosphatase catalyzes the conversion of phosphatidic acid into diacylglycerol. Last, the enzyme diacylglycerol O-acyltransferase synthesizes triacylglycerol from diacylglycerol and a fatty acyl-CoA.

Steps
1. NADH + Dihydroxyacetone phosphate + Hydrogen Ion => NAD + Glycerol 3-phosphate; enzyme: Glycerol-3-phosphate dehydrogenase [NAD(+)], cytoplasmic (GPD1)
2. Linoleoyl-CoA + Glycerol 3-phosphate => Coenzyme A + LPA(18:2(9Z,12Z)/0:0); enzyme: Glycerol-3-phosphate acyltransferase 1, mitochondrial (GPAM)
3. LPA(18:2(9Z,12Z)/0:0) + Erucoyl-CoA => Coenzyme A + PA(18:2(9Z,12Z)/22:1(13Z)); enzyme: 1-acyl-sn-glycerol-3-phosphate acyltransferase alpha (AGPAT1)
4. Water + PA(18:2(9Z,12Z)/22:1(13Z)) => DG(18:2(9Z,12Z)/22:1(13Z)/0:0) + Phosphate; enzyme: Phosphatidate phosphatase LPIN1 (LPIN1)
5. DG(18:2(9Z,12Z)/22:1(13Z)/0:0) + Adrenoyl-CoA => Coenzyme A + TG(18:2(9Z,12Z)/22:1(13Z)/22:4(7Z,10Z,13Z,16Z)); enzyme: Diacylglycerol O-acyltransferase 1 (DGAT1)

Linked pathways
Glycolysis via Dihydroxyacetone phosphate

Proteins
Glycerol-3-phosphate acyltransferase 1, mitochondrial (GPAM, Q9HCL2); Glycerol-3-phosphate dehydrogenase [NAD(+)], cytoplasmic (GPD1, P21695); 1-acyl-sn-glycerol-3-phosphate acyltransferase alpha (AGPAT1, Q99943); Diacylglycerol O-acyltransferase 1 (DGAT1, O75907); Phosphatidate phosphatase LPIN1 (LPIN1, Q14693)

Metabolites
Adrenoyl-CoA; Coenzyme A; DG(18:2(9Z,12Z)/22:1(13Z)/0:0); Dihydroxyacetone phosphate; Erucoyl-CoA; Glycerol 3-phosphate; Hydrogen Ion; LPA(18:2(9Z,12Z)/0:0); Linoleoyl-CoA; NAD; NADH; PA(18:2(9Z,12Z)/22:1(13Z)); Phosphate; TG(18:2(9Z,12Z)/22:1(13Z)/22:4(7Z,10Z,13Z,16Z)); Water

References
PMID 18238778, PMID 21873652, PMID 16214399, PMID 8944226, PMID 24549054, PMID 7772607, PMID 14702039, PMID 17974005

Pathway: De Novo Triacylglycerol Biosynthesis TG(18:2(9Z,12Z)/22:1(13Z)/22:4(7Z,10Z,13Z,16Z)) (SMP0024269, PW025144)